Pathway: Metabolic pathways - Phocaeicola coprophilus (part 4 of 6)
KEGG pathway pcop01100
Organism: Phocaeicola coprophilus (Prokaryotes > Bacteria > Bacteroidota > Phocaeicola)
Genes are placed on KEGG's reference pathway by orthology. The organism may not use every step.

Pyrimidine deoxyribonucleotide biosynthesis, UDP => dTTP (module M00938, partly present)
Step 5: dTMP <=> dTDP. Reaction R02094. No gene is listed for this step.
Step 6: dTDP <=> dTTP. ATP + dTDP <=> ADP + dTTP (R02093, EC 2.7.4.6). Catalysed by nucleoside-diphosphate kinase: ndk.

Methylcitrate cycle (module M00982, partly present)
Step 1: Oxaloacetate + Propanoyl-CoA <=> 2-Methylcitrate. 2-Methylcitrate + CoA <=> Propanoyl-CoA + Oxaloacetate + H2O (R00931, EC 2.3.3.5). Catalysed by 2-methylcitrate synthase: I6J50_01385.
Step 2: 2-Methylcitrate <=> 2-Methyl-trans-aconitate. Reaction R11263. No gene is listed for this step.
Step 3: 2-Methyl-trans-aconitate <=> (Z)-But-2-ene-1,2,3-tricarboxylate. Reaction R11264. No gene is listed for this step.
Step 4: (Z)-But-2-ene-1,2,3-tricarboxylate <=> (2S,3R)-3-Hydroxybutane-1,2,3-tricarboxylate. (2S,3R)-3-Hydroxybutane-1,2,3-tricarboxylate <=> (Z)-But-2-ene-1,2,3-tricarboxylate + H2O (R04425, EC 4.2.1.99). Catalysed by aconitate hydratase A / 2-methylisocitrate dehydratase: I6J50_01375.
Step 5: (2S,3R)-3-Hydroxybutane-1,2,3-tricarboxylate <=> Succinate. Reaction R00409. No gene is listed for this step.
Step 6: Succinate <=> Fumarate. Reaction R02164 (I6J50_14480, I6J50_14475, I6J50_14485), as in step 8 of module M00009.
Step 7: Fumarate <=> (S)-Malate. Reaction R01082 (I6J50_12810), as in step 9 of module M00009.
Step 8: (S)-Malate <=> Oxaloacetate. Reaction R00342 (I6J50_17205), as in step 10 of module M00009.

Fatty acid biosynthesis, initiation (module M00082, partly present)
Step 1: Acetyl-CoA <=> Malonyl-CoA. ATP + Acetyl-CoA + HCO3- <=> ADP + Orthophosphate + Malonyl-CoA (R00742, EC 6.4.1.2). Catalysed by acetyl-CoA carboxylase, biotin carboxylase subunit: accC (I6J50_01795).
Step 2: Malonyl-CoA <=> Malonyl-[acyl-carrier protein]. Malonyl-CoA + Acyl-carrier protein <=> CoA + Malonyl-[acyl-carrier protein] (R01626, EC 2.3.1.39). Catalysed by [acyl-carrier-protein] S-malonyltransferase: fabD (I6J50_08405).
Step 3: From the substrate of step 1: Acetyl-CoA <=> Acetyl-[acyl-carrier protein]. Reaction R01624. No gene is listed for this step.
Step 4: Acetyl-[acyl-carrier protein] + Malonyl-[acyl-carrier protein] <=> Acetoacetyl-[acp]. Reaction R04355 (fabF), as in step 1 of module M00083.
* Alternative to steps 3-4: Acetyl-CoA + Malonyl-[acyl-carrier protein] <=> Acetoacetyl-[acp]. Acetyl-CoA + Malonyl-[acyl-carrier protein] <=> Acetoacetyl-[acp] + CoA + CO2 (R10707, EC 2.3.1.180). Catalysed by 3-oxoacyl-[acyl-carrier-protein] synthase III: I6J50_13100.

Semi-phosphorylative Entner-Doudoroff pathway, gluconate => glycerate-3P (module M00308, partly present)
Step 1: D-Gluconic acid <=> 2-Dehydro-3-deoxy-D-gluconate. Reaction R01538. No gene is listed for this step.
Step 2: 2-Dehydro-3-deoxy-D-gluconate <=> 2-Dehydro-3-deoxy-6-phospho-D-gluconate. ATP + 2-Dehydro-3-deoxy-D-gluconate <=> ADP + 2-Dehydro-3-deoxy-6-phospho-D-gluconate (R01541, EC 2.7.1.45). Catalysed by 2-dehydro-3-deoxygluconokinase: I6J50_07395, I6J50_11315.
Step 3: 2-Dehydro-3-deoxy-6-phospho-D-gluconate <=> D-Glyceraldehyde 3-phosphate + Pyruvate (R05605, EC 4.1.2.14). Catalysed by 2-dehydro-3-deoxyphosphogluconate aldolase / (4S)-4-hydroxy-2-oxoglutarate aldolase: I6J50_11320.
Step 4: D-Glyceraldehyde 3-phosphate <=> 3-Phospho-D-glyceroyl phosphate. Reaction R01061 (gap), as in step 6 of module M00001.
Step 5: 3-Phospho-D-glyceroyl phosphate <=> 3-Phospho-D-glycerate. Reaction R01512 (I6J50_00845), as in step 7 of module M00001.

Adenine ribonucleotide degradation, AMP => Urate (module M00958, partly present)
Step 1: AMP <=> IMP. Reaction R00181. No gene is listed for this step.
Step 2: IMP <=> Inosine. IMP + H2O <=> Inosine + Orthophosphate (R01126, EC 3.1.3.5). Catalysed by 5'-nucleotidase: I6J50_11680; 5'/3'-nucleotidase: surE (I6J50_12615).
Step 3: From the substrate of step 1: AMP <=> Adenosine. AMP + H2O <=> Adenosine + Orthophosphate (R00183, EC 3.1.3.5). Catalysed by 5'-nucleotidase: I6J50_11680; 5'/3'-nucleotidase: surE.
Step 4: Adenosine <=> Inosine. Adenosine + H2O <=> Inosine + Ammonia (R01560, EC 3.5.4.4). Catalysed by purine-nucleoside/S-methyl-5'-thioadenosine phosphorylase / adenosine deaminase: pgeF (I6J50_00545).
Step 5: Inosine <=> Hypoxanthine. Inosine + Orthophosphate <=> Hypoxanthine + alpha-D-Ribose 1-phosphate (R01863, EC 2.4.2.1). Catalysed by purine-nucleoside phosphorylase: I6J50_13170; purine-nucleoside/S-methyl-5'-thioadenosine phosphorylase / adenosine deaminase: pgeF.
Step 6: Hypoxanthine <=> Xanthine. Reaction R01768 or R01769. No gene is listed for this step.
Step 7: Xanthine <=> Urate. Reaction R02103 or R02107. No gene is listed for this step.

UDP-MurNAc biosynthesis, Fru-6P => UDP-MurNAc (module M00995, partly present)
Step 1: D-Fructose 6-phosphate <=> D-Glucosamine 6-phosphate. L-Glutamine + D-Fructose 6-phosphate <=> L-Glutamate + D-Glucosamine 6-phosphate (R00768, EC 2.6.1.16). Catalysed by glutamine---fructose-6-phosphate transaminase (isomerizing): I6J50_02120.
Step 2: D-Glucosamine 6-phosphate <=> alpha-D-Glucosamine 1-phosphate. Reaction R02060. No gene is listed for this step.
Step 3: alpha-D-Glucosamine 1-phosphate <=> N-Acetyl-alpha-D-glucosamine 1-phosphate. Reaction R05332. No gene is listed for this step.
Step 4: N-Acetyl-alpha-D-glucosamine 1-phosphate <=> UDP-N-acetyl-alpha-D-glucosamine. Reaction R00416. No gene is listed for this step.
Step 5: UDP-N-acetyl-alpha-D-glucosamine <=> UDP-N-acetyl-3-(1-carboxyvinyl)-D-glucosamine. Phosphoenolpyruvate + UDP-N-acetyl-alpha-D-glucosamine <=> UDP-N-acetyl-3-(1-carboxyvinyl)-D-glucosamine + Orthophosphate (R00660, EC 2.5.1.7). Catalysed by UDP-N-acetylglucosamine 1-carboxyvinyltransferase: murA (I6J50_17060).
Step 6: UDP-N-acetyl-3-(1-carboxyvinyl)-D-glucosamine <=> UDP-N-acetylmuramate. UDP-N-acetylmuramate + NAD+ <=> UDP-N-acetyl-3-(1-carboxyvinyl)-D-glucosamine + NADH + H+ (R03191, EC 1.3.1.98). Catalysed by UDP-N-acetylmuramate dehydrogenase: murB (I6J50_01600). Alternatively: UDP-N-acetylmuramate + NADP+ <=> UDP-N-acetyl-3-(1-carboxyvinyl)-D-glucosamine + NADPH + H+ (R03192, EC 1.3.1.98). Catalysed by UDP-N-acetylmuramate dehydrogenase: murB.

Phenylalanine biosynthesis, chorismate => phenylpyruvate => phenylalanine (module M00024, partly present)
Step 1: Chorismate <=> Prephenate (R01715, EC 5.4.99.5). Catalysed by chorismate mutase: I6J50_02630.
Step 2: Prephenate <=> Phenylpyruvate. Prephenate <=> Phenylpyruvate + H2O + CO2 (R01373, EC 4.2.1.51). Catalysed by prephenate dehydratase: I6J50_02640.
Step 3: Phenylpyruvate <=> L-Phenylalanine. L-Phenylalanine + 2-Oxoglutarate <=> Phenylpyruvate + L-Glutamate (R00694, EC 2.6.1.1, 2.6.1.9). Catalysed by aspartate aminotransferase: I6J50_03540, I6J50_11655; histidinol-phosphate aminotransferase: hisC.

C10-C20 isoprenoid biosynthesis, bacteria (module M00364, partly present)
Step 1: Dimethylallyl diphosphate + Isopentenyl diphosphate <=> Geranyl diphosphate. Dimethylallyl diphosphate + Isopentenyl diphosphate <=> Diphosphate + Geranyl diphosphate (R01658, EC 2.5.1.1). Catalysed by geranylgeranyl diphosphate synthase, type II: I6J50_00065.
Step 2: Geranyl diphosphate + Isopentenyl diphosphate <=> trans,trans-Farnesyl diphosphate. Geranyl diphosphate + Isopentenyl diphosphate <=> Diphosphate + trans,trans-Farnesyl diphosphate (R02003, EC 2.5.1.10). Catalysed by geranylgeranyl diphosphate synthase, type II: I6J50_00065.
Step 3: trans,trans-Farnesyl diphosphate + Isopentenyl diphosphate <=> Geranylgeranyl diphosphate. trans,trans-Farnesyl diphosphate + Isopentenyl diphosphate <=> Diphosphate + Geranylgeranyl diphosphate (R02061, EC 2.5.1.29). Catalysed by geranylgeranyl diphosphate synthase, type II: I6J50_00065.

Propanoyl-CoA metabolism, propanoyl-CoA => succinyl-CoA (module M00741, partly present)
Step 1: Propanoyl-CoA <=> (S)-Methylmalonyl-CoA. ATP + Propanoyl-CoA + HCO3- <=> ADP + Orthophosphate + (S)-Methylmalonyl-CoA (R01859, EC 6.4.1.3). Catalysed by propionyl-CoA carboxylase beta subunit: I6J50_01805.
Step 2: (S)-Methylmalonyl-CoA <=> (R)-Methylmalonyl-CoA. (R)-Methylmalonyl-CoA <=> (S)-Methylmalonyl-CoA (R02765, EC 5.1.99.1). Catalysed by methylmalonyl-CoA/ethylmalonyl-CoA epimerase: mce (I6J50_10200).
Step 3: (R)-Methylmalonyl-CoA <=> Succinyl-CoA (R00833, EC 5.4.99.2). Catalysed by methylmalonyl-CoA mutase: mutA (I6J50_11235), scpA (I6J50_11240).

Galactose degradation, Leloir pathway, galactose => alpha-D-glucose-1P (module M00632, partly present)
Step 1: D-Galactose <=> alpha-D-Galactose (R10619, EC 5.1.3.3). Catalysed by aldose 1-epimerase: I6J50_11200.
Step 2: alpha-D-Galactose <=> alpha-D-Galactose 1-phosphate. ATP + alpha-D-Galactose <=> ADP + alpha-D-Galactose 1-phosphate (R01092, EC 2.7.1.6). Catalysed by galactokinase: galK (I6J50_11215).
Step 3: alpha-D-Galactose 1-phosphate + UDP-glucose <=> UDP-alpha-D-galactose + D-Glucose 1-phosphate. Reaction R00955. No gene is listed for this step.
Step 4: UDP-alpha-D-galactose <=> UDP-glucose. Reaction R00291 (galE), as in step 1 of module M01004.

Cysteine biosynthesis, methionine => cysteine (module M00609, partly present)
Step 1: L-Methionine <=> S-Adenosyl-L-methionine. Orthophosphate + Diphosphate + S-Adenosyl-L-methionine <=> ATP + L-Methionine + H2O (R00177, EC 2.5.1.6). Catalysed by S-adenosylmethionine synthetase: I6J50_14660.
Step 2: S-Adenosyl-L-methionine <=> S-Adenosyl-L-homocysteine. Reaction R10404. No gene is listed for this step.
Step 3: S-Adenosyl-L-homocysteine <=> S-Ribosyl-L-homocysteine. S-Adenosyl-L-homocysteine + H2O <=> S-Ribosyl-L-homocysteine + Adenine (R00194, EC 3.2.2.9). Catalysed by adenosylhomocysteine nucleosidase: I6J50_15465.
Step 4: S-Ribosyl-L-homocysteine <=> L-Homocysteine. S-Ribosyl-L-homocysteine <=> (S)-4,5-Dihydroxypentane-2,3-dione + L-Homocysteine (R01291, EC 4.4.1.21). Catalysed by S-ribosylhomocysteine lyase: I6J50_15460.
Step 5: L-Homocysteine <=> L-Cystathionine. Reaction R10305. No gene is listed for this step.
Step 6: L-Cystathionine <=> L-Cysteine. Reaction R01001. No gene is listed for this step.

Guanine ribonucleotide degradation, GMP => Urate (module M00959, partly present)
Step 1: GMP <=> Guanosine. GMP + H2O <=> Guanosine + Orthophosphate (R01227, EC 3.1.3.5). Catalysed by 5'-nucleotidase: I6J50_11680; 5'/3'-nucleotidase: surE.
Step 2: Guanosine <=> Guanine. Guanosine + Orthophosphate <=> Guanine + alpha-D-Ribose 1-phosphate (R02147, EC 2.4.2.1). Catalysed by purine-nucleoside phosphorylase: I6J50_13170; purine-nucleoside/S-methyl-5'-thioadenosine phosphorylase / adenosine deaminase: pgeF.
Step 3: Guanine <=> Xanthine. Guanine + H2O <=> Xanthine + Ammonia (R01676, EC 3.5.4.3). Catalysed by guanine deaminase: I6J50_00245.
Step 4: Xanthine <=> Urate. Reaction R02103 or R02107. No gene is listed for this step.

Thiamine salvage pathway, HMP/HET => TMP (module M00899, partly present)
Step 1: 5-(2-Hydroxyethyl)-4-methylthiazole <=> 4-Methyl-5-(2-phosphooxyethyl)thiazole. Reaction R04448. No gene is listed for this step.
Step 2: New starting compound: 4-Amino-5-hydroxymethyl-2-methylpyrimidine <=> 4-Amino-2-methyl-5-(phosphooxymethyl)pyrimidine. ATP + 4-Amino-5-hydroxymethyl-2-methylpyrimidine <=> ADP + 4-Amino-2-methyl-5-(phosphooxymethyl)pyrimidine (R03471, EC 2.7.1.49). Catalysed by hydroxymethylpyrimidine/phosphomethylpyrimidine kinase: thiD.
Step 3: 4-Amino-2-methyl-5-(phosphooxymethyl)pyrimidine <=> 4-Amino-5-hydroxymethyl-2-methylpyrimidine diphosphate. Reaction R04509 (thiD), as in step 7 of module M00127.
Step 4: 4-Amino-5-hydroxymethyl-2-methylpyrimidine diphosphate + 4-Methyl-5-(2-phosphooxyethyl)thiazole <=> Thiamin monophosphate. 4-Amino-5-hydroxymethyl-2-methylpyrimidine diphosphate + 4-Methyl-5-(2-phosphooxyethyl)thiazole <=> Diphosphate + Thiamin monophosphate (R03223, EC 2.5.1.3). Catalysed by thiamine-phosphate pyrophosphorylase: I6J50_04845, I6J50_04870.

Further reactions
* 3-Oxopropanoate <=> 3-Hydroxypropanoate. 3-Hydroxypropanoate + NADP+ <=> 3-Oxopropanoate + NADPH + H+ (R09289, EC 1.1.1.-). Catalysed by 3-hydroxy acid dehydrogenase / malonic semialdehyde reductase: I6J50_03860.
* Pyruvate <=> Oxaloacetate. ATP + Pyruvate + HCO3- <=> ADP + Orthophosphate + Oxaloacetate (R00344, EC 6.4.1.1). Catalysed by pyruvate carboxylase subunit B: I6J50_11600.
* (2S)-Ethylmalonyl-CoA <=> (2R)-Ethylmalonyl-CoA (R09979, EC 5.1.99.1). Catalysed by methylmalonyl-CoA/ethylmalonyl-CoA epimerase: mce.
* 2-Oxoglutarate <=> L-Glutamate. L-Glutamate + NADP+ + H2O <=> 2-Oxoglutarate + Ammonia + NADPH + H+ (R00248, EC 1.4.1.13, 1.4.1.4). Catalysed by glutamate dehydrogenase (NADP+): I6J50_00285, gdhA (I6J50_11455); glutamate synthase (NADPH) large chain: gltB (I6J50_02885); glutamate synthase (NADPH) small chain: I6J50_02490.
* 5'-Methylthioadenosine <=> 5-Methylthio-D-ribose. 5'-Methylthioadenosine + H2O <=> Adenine + 5-Methylthio-D-ribose (R01401, EC 3.2.2.9). Catalysed by adenosylhomocysteine nucleosidase: I6J50_15465.
* 5'-Methylthioadenosine <=> S-Methyl-5-thio-D-ribose 1-phosphate. 5'-Methylthioadenosine + Orthophosphate <=> Adenine + S-Methyl-5-thio-D-ribose 1-phosphate (R01402, EC 2.4.2.28). Catalysed by purine-nucleoside/S-methyl-5'-thioadenosine phosphorylase / adenosine deaminase: pgeF.
* Cobyrinate <=> Cob(II)yrinate a,c diamide. Cobyrinate + 2 L-Glutamine + 2 ATP + 2 H2O <=> Cob(II)yrinate a,c diamide + 2 L-Glutamate + 2 ADP + 2 Orthophosphate (R05815, EC 6.3.5.11). Catalysed by cobyrinic acid a,c-diamide synthase: I6J50_05820.
* CTP + D-Ribitol 5-phosphate <=> CDP-ribitol. CTP + D-Ribitol 5-phosphate <=> Diphosphate + CDP-ribitol (R02921, EC 2.7.7.40). Catalysed by ribitol-5-phosphate 2-dehydrogenase (NADP+) / D-ribitol-5-phosphate cytidylyltransferase: I6J50_15570.
* Hydrogenobyrinate <=> Hydrogenobyrinate a,c diamide. Hydrogenobyrinate + 2 L-Glutamine + 2 ATP + 2 H2O <=> Hydrogenobyrinate a,c diamide + 2 Orthophosphate + 2 L-Glutamate + 2 ADP (R05224, EC 6.3.5.9). Catalysed by cobyrinic acid a,c-diamide synthase: I6J50_05820.
* Hydrogenobyrinate a,c diamide <=> Cob(II)yrinate a,c diamide. Hydrogenobyrinate a,c diamide + Cobalt ion + ATP + H2O <=> Cob(II)yrinate a,c diamide + Orthophosphate + ADP + H+ (R05227, EC 6.6.1.2). Catalysed by cobaltochelatase CobN: I6J50_04040.
* Hydroxypyruvate <=> D-Glycerate. D-Glycerate + NAD+ <=> Hydroxypyruvate + NADH + H+ (R01388, EC 1.1.1.29). Catalysed by glycerate dehydrogenase: I6J50_08720.
* D-Glycerate <=> 2-Phospho-D-glycerate. D-Glycerate + ATP <=> 2-Phospho-D-glycerate + ADP (R08572, EC 2.7.1.165). Catalysed by glycerate 2-kinase: I6J50_07935.
* L-Glutamate <=> L-Glutamyl-tRNA(Glu). tRNA(Glu) + L-Glutamate + ATP <=> L-Glutamyl-tRNA(Glu) + Diphosphate + AMP (R05578, EC 6.1.1.17). Catalysed by glutamyl-tRNA synthetase: I6J50_14205.
* Hydroxymethylbilane <=> Uroporphyrinogen III. Hydroxymethylbilane <=> Uroporphyrinogen III + H2O (R03165, EC 4.2.1.75). Catalysed by uroporphyrinogen-III synthase: I6J50_14675.
* Uroporphyrinogen III <=> Coproporphyrinogen III. Uroporphyrinogen III <=> Coproporphyrinogen III + 4 CO2 (R03197, EC 4.1.1.37). Catalysed by uroporphyrinogen decarboxylase: I6J50_00900.
* 2-Phosphoglycolate <=> Glycolate. 2-Phosphoglycolate + H2O <=> Glycolate + Orthophosphate (R01334, EC 3.1.3.18). Catalysed by phosphoglycolate phosphatase: I6J50_02955, I6J50_11615.
* Uridine <=> alpha-D-Ribose 1-phosphate. Uridine + Orthophosphate <=> Uracil + alpha-D-Ribose 1-phosphate (R01876, EC 2.4.2.3). Catalysed by uridine phosphorylase: I6J50_07735.
* 2-Methoxy-6-all-trans-polyprenyl-1,4-benzoquinol <=> 5-Methoxy-2-methyl-3-(all-trans-polyprenyl)benzene-1,4-diol. S-Adenosyl-L-methionine + 2-Methoxy-6-all-trans-polyprenyl-1,4-benzoquinol <=> S-Adenosyl-L-homocysteine + 5-Methoxy-2-methyl-3-(all-trans-polyprenyl)benzene-1,4-diol (R09737, EC 2.1.1.201). Catalysed by demethylmenaquinone methyltransferase / 2-methoxy-6-polyprenyl-1,4-benzoquinol methylase: ubiE.
* UDP-glucose <=> UDP-glucuronate. UDP-glucose + H2O + 2 NAD+ <=> UDP-glucuronate + 2 NADH + 2 H+ (R00286, EC 1.1.1.22). Catalysed by UDPglucose 6-dehydrogenase: I6J50_05990, I6J50_07485, I6J50_09870.
* N-Succinyl-2-L-amino-6-oxoheptanedioate <=> N-Succinyl-LL-2,6-diaminoheptanedioate. N-Succinyl-LL-2,6-diaminoheptanedioate + 2-Oxoglutarate <=> N-Succinyl-2-L-amino-6-oxoheptanedioate + L-Glutamate (R04475, EC 2.6.1.17). Catalysed by acetylornithine/N-succinyldiaminopimelate aminotransferase: I6J50_13560.
* (GlcA)2 (GlcNAc)2 (S)2 <=> (GlcA)2 (GlcNAc)1 (S)2. G13038 + H2O <=> G13039 + N-Acetyl-D-glucosamine (R07816, EC 3.2.1.50). Catalysed by alpha-N-acetylglucosaminidase: I6J50_10385, I6J50_16915.
* Phenylacetic acid <=> Phenylacetyl-CoA. ATP + Phenylacetic acid + CoA <=> AMP + Diphosphate + Phenylacetyl-CoA (R02539, EC 6.2.1.30). Catalysed by phenylacetate-CoA ligase: I6J50_01360.
* L-Leucine <=> 4-Methyl-2-oxopentanoate. L-Leucine + 2-Oxoglutarate <=> 4-Methyl-2-oxopentanoate + L-Glutamate (R01090, EC 2.6.1.42). Catalysed by branched-chain amino acid aminotransferase: I6J50_00380.
* Oxaloacetate <=> L-Aspartate. L-Aspartate + 2-Oxoglutarate <=> Oxaloacetate + L-Glutamate (R00355, EC 2.6.1.1). Catalysed by aspartate aminotransferase: I6J50_03540, I6J50_11655.
* Anthraniloyl-CoA <=> 2-Methylquinolin-4-ol. Anthraniloyl-CoA + 2 Malonyl-CoA <=> 2-Methylquinolin-4-ol + 3 CO2 + 3 CoA (R12049, EC 2.3.1.-). Catalysed by acyl carrier protein: I6J50_15235.
* Indoleglycerol phosphate <=> Indole. Indoleglycerol phosphate <=> Indole + D-Glyceraldehyde 3-phosphate (R02340, EC 4.2.1.20). Catalysed by tryptophan synthase alpha chain: I6J50_03225; tryptophan synthase beta chain: trpB; tryptophan synthase beta chain: I6J50_02975.
* L-2-Amino-6-oxoheptanedioate <=> meso-2,6-Diaminoheptanedioate. meso-2,6-Diaminoheptanedioate + NADP+ + H2O <=> L-2-Amino-6-oxoheptanedioate + Ammonia + NADPH + H+ (R02755, EC 1.4.1.16). Catalysed by diaminopimelate dehydrogenase: I6J50_17120.
* Acetate <=> Acetyl-CoA. ATP + Acetate + CoA <=> AMP + Diphosphate + Acetyl-CoA (R00235, EC 6.2.1.1). Catalysed by acetyl-CoA synthetase: I6J50_13525.
* 5,10-Methylenetetrahydrofolate <=> 5-Methyltetrahydrofolate. 5-Methyltetrahydrofolate + NAD+ <=> 5,10-Methylenetetrahydrofolate + NADH + H+ (R07168, EC 1.5.1.54). Catalysed by methylenetetrahydrofolate reductase (NADH): metF (I6J50_12715).
* 4-Phospho-D-erythronate <=> 2-Oxo-3-hydroxy-4-phosphobutanoate. 4-Phospho-D-erythronate + NAD+ <=> 2-Oxo-3-hydroxy-4-phosphobutanoate + NADH + H+ (R04210, EC 1.1.1.290). Catalysed by erythronate-4-phosphate dehydrogenase: pdxB (I6J50_15360).
* 2-Oxo-3-hydroxy-4-phosphobutanoate <=> O-Phospho-4-hydroxy-L-threonine. O-Phospho-4-hydroxy-L-threonine + 2-Oxoglutarate <=> 2-Oxo-3-hydroxy-4-phosphobutanoate + L-Glutamate (R05085, EC 2.6.1.52). Catalysed by phosphoserine aminotransferase: serC.
* 3-Amino-2-oxopropyl phosphate <=> Pyridoxine phosphate. 3-Amino-2-oxopropyl phosphate + 1-Deoxy-D-xylulose 5-phosphate <=> Pyridoxine phosphate + Orthophosphate + 2 H2O (R05838, EC 2.6.99.2). Catalysed by pyridoxine 5-phosphate synthase: I6J50_00465.
* Thiamin monophosphate <=> Thiamine. Thiamin monophosphate + H2O <=> Thiamine + Orthophosphate (R02135, EC 3.1.3.1, 3.1.3.100). Catalysed by alkaline phosphatase: I6J50_16840; ribosome biogenesis GTPase / thiamine phosphate phosphatase: rsgA (I6J50_17350).
* Thiamine <=> Thiamin diphosphate. ATP + Thiamine <=> AMP + Thiamin diphosphate (R00619, EC 2.7.6.2). Catalysed by thiamine pyrophosphokinase: I6J50_07685.
* 5-Hydroxyisourate <=> 5-Hydroxy-2-oxo-4-ureido-2,5-dihydro-1H-imidazole-5-carboxylate. 5-Hydroxyisourate + H2O <=> 5-Hydroxy-2-oxo-4-ureido-2,5-dihydro-1H-imidazole-5-carboxylate (R06601, EC 3.5.2.17). Catalysed by 5-hydroxyisourate hydrolase: uraH (I6J50_02540).
* ADP-glucose <=> Amylose. ADP-glucose + Amylose <=> ADP + Amylose (R02421, EC 2.4.1.21). Catalysed by starch synthase: I6J50_03465.
* Amylose <=> Starch (R02110, EC 2.4.1.18). Catalysed by 1,4-alpha-glucan branching enzyme: I6J50_06435.
* (Gal)1 (GlcNAc)2 (S)1 <=> (Gal)1 (GlcNAc)1 (S)1. G13074 + H2O <=> G01391 + N-Acetyl-D-glucosamine (R07809, EC 3.2.1.52). Catalysed by hexosaminidase: I6J50_01205, I6J50_01215, I6J50_04085, I6J50_04745, I6J50_07100, I6J50_09420, I6J50_10255, I6J50_11830, I6J50_11835, I6J50_16270, I6J50_16595.
* (Gal)1 (GlcNAc)2 (S)2 <=> (Gal)1 (GlcNAc)1 (S)1. G13073 + H2O <=> G01391 + N-Acetyl-D-glucosamine 6-sulfate (R07810, EC 3.2.1.52). Catalysed by hexosaminidase: I6J50_01205, I6J50_01215, I6J50_04085, I6J50_04745, I6J50_07100, I6J50_09420, I6J50_10255, I6J50_11830, I6J50_11835, I6J50_16270, I6J50_16595.
* 7,8-Dihydroneopterin 3'-triphosphate <=> 6-Pyruvoyltetrahydropterin. 7,8-Dihydroneopterin 3'-triphosphate <=> 6-Pyruvoyltetrahydropterin + Triphosphate (R04286, EC 4.2.3.12). Catalysed by 6-pyruvoyltetrahydropterin/6-carboxytetrahydropterin synthase: I6J50_01520.
* Ammonia <=> L-Glutamine. ATP + L-Glutamate + Ammonia <=> ADP + Orthophosphate + L-Glutamine (R00253, EC 6.3.1.2). Catalysed by glutamine synthetase: I6J50_02905, I6J50_03490.
* (2R)-3-Sulfolactate <=> 3-Sulfopyruvate. (2R)-3-Sulfolactate + NAD+ <=> 3-Sulfopyruvate + NADH + H+ (R07136, EC 1.1.1.37). Catalysed by malate dehydrogenase: I6J50_17205.
* N-Acetylornithine <=> L-Ornithine. N-Acetylornithine + H2O <=> Acetate + L-Ornithine (R00669, EC 3.5.1.16). Catalysed by acetylornithine deacetylase: I6J50_16795.
* L-Tyrosine <=> 3-(4-Hydroxyphenyl)pyruvate. L-Tyrosine + 2-Oxoglutarate <=> 3-(4-Hydroxyphenyl)pyruvate + L-Glutamate (R00734, EC 2.6.1.1, 2.6.1.9). Catalysed by aspartate aminotransferase: I6J50_03540, I6J50_11655; histidinol-phosphate aminotransferase: hisC.
* O-Phospho-L-homoserine <=> L-Threonine. O-Phospho-L-homoserine + H2O <=> L-Threonine + Orthophosphate (R01466, EC 4.2.3.1). Catalysed by threonine synthase: thrC (I6J50_12255).
* Palmitoyl-CoA <=> 3-Dehydrosphinganine. Palmitoyl-CoA + L-Serine <=> 3-Dehydrosphinganine + CoA + CO2 (R01281, EC 2.3.1.50). Catalysed by serine palmitoyltransferase: I6J50_06055.
* Reduced FMN <=> FMN. Reduced FMN + NAD+ <=> FMN + NADH + H+ (R05705, EC 1.5.1.39). Catalysed by FMN reductase [NAD(P)H]: I6J50_10355.
* (GalNAc)2 (GlcA)1 (S)1 <=> DWA-2. G13043 + H2O <=> DWA-2 + N-Acetylgalactosamine (R07824, EC 3.2.1.35). Catalysed by hyaluronoglucosaminidase: I6J50_11170.
* L-Serine <=> Pyruvate. L-Serine <=> Pyruvate + Ammonia (R00220, EC 4.3.1.17). Catalysed by L-serine dehydratase: I6J50_02950.
* 8-Amino-7-(carboxyamino)nonanoate <=> Dethiobiotin. 8-Amino-7-(carboxyamino)nonanoate + ATP <=> Dethiobiotin + ADP + Orthophosphate (R12934, EC 6.3.3.3). Catalysed by dethiobiotin synthetase: bioD.
* 1D-myo-Inositol 3-phosphate <=> myo-Inositol. 1D-myo-Inositol 3-phosphate + H2O <=> myo-Inositol + Orthophosphate (R01187, EC 3.1.3.25). Catalysed by myo-inositol-1(or 4)-monophosphatase: I6J50_06440.
* L-Arginine <=> Agmatine. L-Arginine <=> Agmatine + CO2 (R00566, EC 4.1.1.19). Catalysed by arginine decarboxylase: speA (I6J50_16560).
* Sulfate <=> Adenylyl sulfate. ATP + Sulfate <=> Diphosphate + Adenylyl sulfate (R00529, EC 2.7.7.4). Catalysed by sulfate adenylyltransferase subunit 1: cysN (I6J50_17300); sulfate adenylyltransferase subunit 2: cysD (I6J50_17305).
* Adenylyl sulfate <=> 3'-Phosphoadenylyl sulfate. ATP + Adenylyl sulfate <=> ADP + 3'-Phosphoadenylyl sulfate (R00509, EC 2.7.1.25). Catalysed by adenylylsulfate kinase: cysC (I6J50_17310).
* 1-Acyl-sn-glycerol 3-phosphate <=> Phosphatidate. Phosphatidate + CoA <=> 1-Acyl-sn-glycerol 3-phosphate + Acyl-CoA (R02241, EC 2.3.1.51). Catalysed by 1-acyl-sn-glycerol-3-phosphate acyltransferase: I6J50_01680.
* (S)-1-Pyrroline-5-carboxylate <=> L-Proline. L-Proline + NAD+ <=> (S)-1-Pyrroline-5-carboxylate + NADH + H+ (R01248, EC 1.5.1.2). Catalysed by pyrroline-5-carboxylate reductase: proC.
* N-Acetylmuramic acid alpha-1-phosphate <=> UDP-N-acetylmuramate. N-Acetylmuramic acid alpha-1-phosphate + UTP <=> UDP-N-acetylmuramate + Diphosphate (R11025, EC 2.7.7.99). Catalysed by N-acetyl-alpha-D-muramate 1-phosphate uridylyltransferase: I6J50_02795.
* alpha-D-Glucose 6-phosphate <=> D-Glucose 1-phosphate. D-Glucose 1-phosphate <=> alpha-D-Glucose 6-phosphate (R00959, EC 5.4.2.2). Catalysed by phosphoglucomutase: I6J50_04660.
* L-Arogenate <=> L-Phenylalanine. L-Arogenate <=> L-Phenylalanine + H2O + CO2 (R00691, EC 4.2.1.51). Catalysed by prephenate dehydratase: I6J50_02640.
* UDP-N-acetyl-alpha-D-glucosamine <=> UDP-N-acetyl-D-mannosamine (R00420, EC 5.1.3.14). Catalysed by UDP-N-acetylglucosamine 2-epimerase (non-hydrolysing): I6J50_11220.
* Hexadecanoic acid <=> Palmitoyl-CoA. ATP + Hexadecanoic acid + CoA <=> AMP + Palmitoyl-CoA + Diphosphate (R01280, EC 6.2.1.3). Catalysed by long-chain-fatty-acid---CoA ligase: I6J50_03515, I6J50_08380, I6J50_16800.
* Ubiquinone + NADH + H+ => Ubiquinol + NAD+. Ubiquinone + NADH + H+ + 4 H+ <=> Ubiquinol + NAD+ + 4 H+ (R11945, EC 7.1.1.2). Catalysed by NADH-quinone oxidoreductase subunit A: I6J50_01750; NADH-quinone oxidoreductase subunit B: I6J50_01745; NADH-quinone oxidoreductase subunit H: nuoH (I6J50_01735); NADH-quinone oxidoreductase subunit I: I6J50_01730; NADH-quinone oxidoreductase subunit J: I6J50_01725; NADH-quinone oxidoreductase subunit K: nuoK (I6J50_01720); NADH-quinone oxidoreductase subunit L: nuoL (I6J50_01715); NADH-quinone oxidoreductase subunit M: I6J50_01710; NADH-quinone oxidoreductase subunit N: I6J50_01705; NADH-quinone oxidoreductase subunit C/D: I6J50_01740.
* D-Ribose 5-phosphate <=> 5-Phospho-alpha-D-ribose 1-diphosphate. ATP + D-Ribose 5-phosphate <=> AMP + 5-Phospho-alpha-D-ribose 1-diphosphate (R01049, EC 2.7.6.1). Catalysed by ribose-phosphate pyrophosphokinase: I6J50_04840.
* 2-Oxoadipate <=> Glutaryl-CoA. 2-Oxoadipate + CoA + NAD+ <=> Glutaryl-CoA + CO2 + NADH + H+ (R01933, EC 1.2.1.-). Catalysed by dihydrolipoyl dehydrogenase: lpdA.
* Malonyl-[acyl-carrier protein] + Hexadecanoyl-[acp] <=> 3-Oxostearoyl-[acp]. Hexadecanoyl-[acp] + Malonyl-[acyl-carrier protein] <=> 3-Oxostearoyl-[acp] + Acyl-carrier protein + CO2 (R07762, EC 2.3.1.179). Catalysed by 3-oxoacyl-[acyl-carrier-protein] synthase II: fabF.
* 3-Oxostearoyl-[acp] <=> (3R)-3-Hydroxyoctadecanoyl-[acyl-carrier protein]. 3-Oxostearoyl-[acp] + NADPH + H+ <=> (3R)-3-Hydroxyoctadecanoyl-[acyl-carrier protein] + NADP+ (R07763, EC 1.1.1.100). Catalysed by 3-oxoacyl-[acyl-carrier protein] reductase: fabG.
* (2E)-Octadecenoyl-[acp] <=> Octadecanoyl-[acyl-carrier protein]. (2E)-Octadecenoyl-[acp] + NADH + H+ <=> Octadecanoyl-[acyl-carrier protein] + NAD+ (R07765, EC 1.3.1.9). Catalysed by enoyl-[acyl-carrier protein] reductase I: I6J50_11590; enoyl-[acyl-carrier protein] reductase II: I6J50_08350.
* Retinol <=> Retinal. Retinol + NAD+ <=> Retinal + NADH + H+ (R02124, EC 1.1.1.1). Catalysed by alcohol dehydrogenase: I6J50_16515.
* CoA <=> Acyl-carrier protein. CoA + Apo-[acyl-carrier protein] <=> Adenosine 3',5'-bisphosphate + Acyl-carrier protein (R01625, EC 2.7.8.-). Catalysed by 4'-phosphopantetheinyl transferase: I6J50_02480.
* Propanoyl-CoA <=> Propanoyl phosphate. Propanoyl-CoA + Orthophosphate <=> Propanoyl phosphate + CoA (R00921, EC 2.3.1.8). Catalysed by phosphate acetyltransferase: pta.
* Fumarate <=> L-Aspartate. L-Aspartate <=> Fumarate + Ammonia (R00490, EC 4.3.1.1). Catalysed by aspartate ammonia-lyase: I6J50_02440.
* L-Glutamate <=> L-Glutamine. L-Glutamine + H2O <=> L-Glutamate + Ammonia (R00256, EC 6.3.5.5). Catalysed by carbamoyl-phosphate synthase large subunit: carB; carbamoyl-phosphate synthase small subunit: carA.
* 2-Oxoglutaramate <=> 2-Oxoglutarate. 2-Oxoglutaramate + H2O <=> 2-Oxoglutarate + Ammonia (R00269, EC 3.5.1.3). Catalysed by omega-amidase: I6J50_01340.
* L-Glutamate <=> D-Glutamate (R00260, EC 5.1.1.3). Catalysed by glutamate racemase: murI (I6J50_16390).
* 2-Oxoglutarate <=> L-Glutamate. 2 L-Glutamate + NADP+ <=> L-Glutamine + 2-Oxoglutarate + NADPH + H+ (R00114, EC 1.4.1.13). Catalysed by glutamate synthase (NADPH) large chain: gltB; glutamate synthase (NADPH) small chain: I6J50_02490.
* (4R)-4-Hydroxy-2-oxoglutarate <=> L-erythro-4-Hydroxyglutamate. L-erythro-4-Hydroxyglutamate + 2-Oxoglutarate <=> (4R)-4-Hydroxy-2-oxoglutarate + L-Glutamate (R05052, EC 2.6.1.1). Catalysed by aspartate aminotransferase: I6J50_03540, I6J50_11655.
* Pyridoxine <=> Pyridoxine phosphate. ATP + Pyridoxine <=> ADP + Pyridoxine phosphate (R01909, EC 2.7.1.35). Catalysed by pyridoxine kinase: I6J50_04915.
* Glycine <=> L-2-Amino-3-oxobutanoic acid. Acetyl-CoA + Glycine <=> CoA + L-2-Amino-3-oxobutanoic acid (R00371, EC 2.3.1.29). Catalysed by glycine C-acetyltransferase: kbl (I6J50_14390).
* Glycine <=> L-Threonine. L-Threonine <=> Glycine + Acetaldehyde (R00751, EC 4.1.2.48). Catalysed by threonine aldolase: I6J50_07990.
* Acetate <=> Acetyl adenylate. ATP + Acetate <=> Diphosphate + Acetyl adenylate (R00316, EC 6.2.1.1). Catalysed by acetyl-CoA synthetase: I6J50_13525.
